Pentose phosphate pathway in Escherichia coli str. K-12 substr. MG1655
Subsystem of m9-EX_fru_e10.0Context_Model (extrevaro/e-merlin), a genome-scale metabolic model of Escherichia coli str. K-12 substr. MG1655. It holds 12 reactions and 15 genes.
The model file names no subsystems; reactions are grouped by the subsystem or pathway that their identifiers have in BiGG, VMH, KEGG or MetaCyc, so a group may be only a fragment of its pathway.

1. Glucose 6-phosphate dehydrogenase (G6PDH2r), EC 1.1.1.363, 1.1.1.49
   D-Glucose 6-phosphate + NADP+ ⇌ 6-phospho-D-glucono-1,5-lactone + H+ + NADPH  (cytosol)
   Genes: zwf

2. 6-phosphogluconolactonase (PGL), EC 3.1.1.31
   6-phospho-D-glucono-1,5-lactone + H2O → 6-Phospho-D-gluconate + H+  (cytosol)
   Genes: pgl

3. 6-phosphogluconate dehydratase (EDD), EC 4.2.1.12
   6-Phospho-D-gluconate → 2-Dehydro-3-deoxy-D-gluconate 6-phosphate + H2O  (cytosol)
   Genes: edd

4. 2-dehydro-3-deoxy-phosphogluconate aldolase (EDA), EC 4.1.2.14, 4.1.2.55
   2-Dehydro-3-deoxy-D-gluconate 6-phosphate → Glyceraldehyde 3-phosphate + Pyruvate  (cytosol)
   Genes: eda

5. Transketolase (TKT1), EC 2.2.1.1
   Alpha-D-Ribose 5-phosphate + D-Xylulose 5-phosphate ⇌ Glyceraldehyde 3-phosphate + Sedoheptulose 7-phosphate  (cytosol)
   Genes: tktB or tktA

6. Transketolase (TKT2), EC 2.2.1.1
   D-Erythrose 4-phosphate + D-Xylulose 5-phosphate ⇌ D-Fructose 6-phosphate + Glyceraldehyde 3-phosphate  (cytosol)
   Genes: tktB or tktA

7. Transaldolase (TALA), EC 2.2.1.2
   Glyceraldehyde 3-phosphate + Sedoheptulose 7-phosphate ⇌ D-Erythrose 4-phosphate + D-Fructose 6-phosphate  (cytosol)
   Genes: talB or talA

8. Sedoheptulose 1,7-bisphosphate D-glyceraldehyde-3-phosphate-lyase (FBA3), EC 4.1.2, 4.1.2.13
   Sedoheptulose 1,7-bisphosphate ⇌ Dihydroxyacetone phosphate + D-Erythrose 4-phosphate  (cytosol)
   Genes: fbaA

9. Phosphofructokinase (s7p) (PFK_3), EC 2.7.1, 2.7.1.11
   ATP C10H12N5O13P3 + Sedoheptulose 7-phosphate → ADP C10H12N5O10P2 + H+ + Sedoheptulose 1,7-bisphosphate  (cytosol)
   Genes: pfkA

10. Phosphogluconate dehydrogenase (GND), EC 1.1.1.351, 1.1.1.44
   6-Phospho-D-gluconate + NADP+ → CO2 + NADPH + D-Ribulose 5-phosphate  (cytosol)
   Genes: gnd

11. Ribulose 5-phosphate 3-epimerase (RPE), EC 5.1.3.1
   D-Ribulose 5-phosphate ⇌ D-Xylulose 5-phosphate  (cytosol)
   Genes: rpe or sgcE

12. Ribose-5-phosphate isomerase (RPI), EC 5.3.1.6
   Alpha-D-Ribose 5-phosphate ⇌ D-Ribulose 5-phosphate  (cytosol)
   Genes: rpiA or rpiB